Chlorocyclohexane and chlorobenzene degradation in Prevotella sp. CAG:732 (metagenomic species pangenome msp_0078)
Subsystem of Gut microbiome atlas model msp_0078, a genome-scale metabolic model of Prevotella sp. CAG:732 (metagenomic species pangenome msp_0078). It holds 6 reactions.
The model file names no subsystems; reactions are grouped by the subsystem or pathway that their identifiers have in BiGG, VMH, KEGG or MetaCyc, so a group may be only a fragment of its pathway.

1. Chloroacetic acid halidohydrolase, EC 3.8.1.2, 3.8.1.3
   H2O + Chloroacetic acid ⇌ H+ + Cl- + Glycolate  (cytosol)

2. 1,3,4,6-Tetrachloro-1,4-cyclohexadiene chlorohydrolase, EC 3.8.1.5
   H2O + 1,3,4,6-Tetrachloro-1,4-cyclohexadiene ⇌ H+ + Cl- + 2,4,5-Trichloro-2,5-cyclohexadiene-1-ol  (cytosol)

3. rxn03671, EC 3.8.1.5
   H2O + 2,4,5-Trichloro-2,5-cyclohexadiene-1-ol ⇌ H+ + Cl- + 2,5-Dichloro-2,5-cyclohexadiene-1,4-diol  (cytosol)

4. rxn03691, EC 5.5.1.1
   H+ + 3-Chloro-cis,cis-muconate ⇌ CO2 + Cl- + Protoanemonin  (cytosol)

5. beta-hexachlorocyclohexane halidohydrolase, EC 3.8.1.5
   H2O + beta-BHC ⇌ H+ + Cl- + beta-2,3,4,5,6-Pentachlorocyclohexanol  (cytosol)

6. beta-2,3,4,5,6-Pentachlorocyclohexanol halidohydrolase, EC 3.8.1.5
   H2O + beta-2,3,4,5,6-Pentachlorocyclohexanol ⇌ H+ + Cl- + beta-2,3,5,6-Tetrachloro-1,4-cyclohexanediol  (cytosol)